Tyrosine metabolism in Lactobacillus helveticus (strain H10)
Subsystem of Path2Models BMID000000142342, a genome-scale metabolic model of Lactobacillus helveticus (strain H10). It holds 3 reactions and 2 genes.
The model assigns no subsystems; reactions are grouped by the KEGG pathway of their KEGG reaction, so a group may be only a fragment of its pathway. Arrows are two-way because the pipeline did not curate directions.

1. Succinate-semialdehyde:NADP+ oxidoreductase (MNXR4910_i), EC 1.2.1.16, 1.2.1.79
   2 H(+) + succinate(2-) + NADPH <=> 4-oxobutanoate + H2O + NADP(+)  (intracellular)
   Genes: LBHH_1654

2. Succinate-semialdehyde:NAD+ oxidoreductase (MNXR4909_i), EC 1.2.1.16, 1.2.1.24
   2 H(+) + NADH(2-) + succinate(2-) <=> 4-oxobutanoate + H2O + NAD(+)  (intracellular)
   Genes: LBHH_1654

3. 3,4-dihydroxyphenylethyleneglycol:NAD+ oxidoreductase (MNXR111_i), EC 1.1.1.1
   3,4-dihydroxyphenylethyleneglycol + NAD(+) <=> H(+) + NADH(2-) + 3,4-dihydroxymandelaldehyde  (intracellular)
   Genes: LBHH_1636